A KEGG organism pathway
Organism: Agromyces aureus (Prokaryotes > Bacteria > Actinomycetota > Agromyces) (part 7 of 7)
The steps and any description are KEGG's general ones. This genome's genes are matched to them by orthology.

Further reactions:
* Raffinose <=> Stachyose. Stachyose + H2O <=> Raffinose + D-Galactose (R03634, EC 3.2.1.22). Catalysed by alpha-galactosidase: ATC03_03505, ATC03_04675, ATC03_14775, ATC03_16040.
* sn-Glycerol 3-phosphate <=> Glycerol. sn-Glycerol 3-phosphate + H2O <=> Glycerol + Orthophosphate (R00841, EC 3.1.3.21). Catalysed by glycerol-1-phosphatase: ATC03_12400.
* sn-Glycerol 3-phosphate <=> Glycerone phosphate. sn-Glycerol 3-phosphate + NAD+ <=> Glycerone phosphate + NADH + H+ (R00842, EC 1.1.1.94). Catalysed by glycerol-3-phosphate dehydrogenase (NAD(P)+): ATC03_08265.
* sn-Glycerol 3-phosphate <=> Glycerone phosphate. sn-Glycerol 3-phosphate + NADP+ <=> Glycerone phosphate + NADPH + H+ (R00844, EC 1.1.1.94). Catalysed by glycerol-3-phosphate dehydrogenase (NAD(P)+): ATC03_08265.
* sn-Glycerol 3-phosphate <=> Glycerol. ATP + Glycerol <=> ADP + sn-Glycerol 3-phosphate (R00847, EC 2.7.1.30). Catalysed by glycerol kinase: glpK (ATC03_10285), glpK (ATC03_14465).
* sn-Glycerol 3-phosphate <=> Glycerone phosphate. sn-Glycerol 3-phosphate + FAD <=> Glycerone phosphate + FADH2 (R00848, EC 1.1.5.3). Catalysed by glycerol-3-phosphate dehydrogenase: ATC03_14475, ATC03_15030, ATC03_16245.
* Acylglycerone phosphate <=> O-Alkylglycerone phosphate. Acylglycerone phosphate + Long-chain alcohol <=> O-Alkylglycerone phosphate + Long-chain acid anion (R04311, EC 2.5.1.26). Catalysed by alkyldihydroxyacetonephosphate synthase: ATC03_16235.
* 1,2-Diacyl-sn-glycerol <=> Phosphatidate. ATP + 1,2-Diacyl-sn-glycerol <=> ADP + Phosphatidate (R02240, EC 2.7.1.107). Catalysed by diacylglycerol kinase (ATP): ATC03_01350, ATC03_08175, ATC03_16230.
* N-Acetyl-D-glucosamine 6-phosphate <=> D-Glucosamine 6-phosphate. N-Acetyl-D-glucosamine 6-phosphate + H2O <=> D-Glucosamine 6-phosphate + Acetate (R02059, EC 3.5.1.25). Catalysed by N-acetylglucosamine-6-phosphate deacetylase: ATC03_05975.
* cis-4-Hydroxy-D-proline <=> 1-Pyrroline-4-hydroxy-2-carboxylate. cis-4-Hydroxy-D-proline + Oxygen <=> 1-Pyrroline-4-hydroxy-2-carboxylate + Hydrogen peroxide (R04221, EC 1.4.3.3). Catalysed by D-amino-acid oxidase: ATC03_19340.
* Lactosylceramide <=> Globotriaosylceramide. H2O + Globotriaosylceramide <=> D-Galactose + Lactosylceramide (R05961, EC 3.2.1.22). Catalysed by alpha-galactosidase: ATC03_03505, ATC03_04675, ATC03_14775, ATC03_16040.
* Globotriaosylceramide <=> Globoside. H2O + Globoside <=> N-Acetyl-D-galactosamine + Globotriaosylceramide (R05963, EC 3.2.1.52). Catalysed by hexosaminidase: ATC03_01560, ATC03_02810, ATC03_06025, ATC03_06030.
* GM3 <=> GM2. GM2 + H2O <=> GM3 + N-Acetyl-D-galactosamine (R06004, EC 3.2.1.52). Catalysed by hexosaminidase: ATC03_01560, ATC03_02810, ATC03_06025, ATC03_06030.
* Pectate <=> 4-(4-Deoxy-alpha-D-gluc-4-enuronosyl)-D-galacturonate. Pectate <=> 4-(4-Deoxy-alpha-D-gluc-4-enuronosyl)-D-galacturonate + Pectate (R02361, EC 4.2.2.9). Catalysed by pectate disaccharide-lyase: ATC03_04075.
* CDP-diacylglycerol <=> Phosphatidylglycerophosphate. CDP-diacylglycerol + sn-Glycerol 3-phosphate <=> CMP + Phosphatidylglycerophosphate (R01801, EC 2.7.8.5). Catalysed by CDP-diacylglycerol---glycerol-3-phosphate 3-phosphatidyltransferase: ATC03_12680.
* CDP-diacylglycerol + Phosphatidylglycerol <=> Cardiolipin. Phosphatidylglycerol + CDP-diacylglycerol <=> Cardiolipin + CMP (R02030, EC 2.7.8.41). Catalysed by cardiolipin synthase (CMP-forming): ATC03_11675.
* Cardiolipin <=> Phosphatidylglycerol. 2 Phosphatidylglycerol <=> Cardiolipin + Glycerol (R07390, EC 2.7.8.-). Catalysed by cardiolipin synthase A/B: ATC03_15790, ATC03_18025.
* D-Glucose 6-phosphate <=> D-Glucose. ATP + D-Glucose <=> ADP + D-Glucose 6-phosphate (R00299, EC 2.7.1.2). Catalysed by glucokinase: ATC03_13235; glucokinase: ATC03_05940, ATC03_05995, ATC03_11630.
* D-Glucose 6-phosphate <=> D-Fructose 6-phosphate (R00771, EC 5.3.1.9). Catalysed by glucose-6-phosphate isomerase: ATC03_09740.
* D-Ornithine <=> 5-Amino-2-oxopentanoic acid. D-Ornithine + H2O + Oxygen <=> 5-Amino-2-oxopentanoic acid + Ammonia + Hydrogen peroxide (R02457, EC 1.4.3.3). Catalysed by D-amino-acid oxidase: ATC03_19340.
* D-Ornithine <=> D-Arginine. D-Arginine + H2O <=> D-Ornithine + Urea (R02458, EC 3.5.3.10). Catalysed by guanidinobutyrase / D-arginase: ATC03_03685.
* Lactosylceramide <=> Glucosylceramide. Lactosylceramide + H2O <=> Glucosylceramide + D-Galactose (R03355, EC 3.2.1.23). Catalysed by beta-galactosidase: ATC03_04775, ATC03_11090, ATC03_14810.
* Lactosylceramide sulfate <=> Gangliotriaosylceramide-II3 sulfate. Gangliotriaosylceramide-II3 sulfate + H2O <=> Lactosylceramide sulfate + N-Acetyl-D-galactosamine (R12963, EC 3.2.1.52). Catalysed by hexosaminidase: ATC03_01560, ATC03_02810, ATC03_06025, ATC03_06030.
* Glutathione <=> Cys-Gly. Glutathione + H2O <=> Cys-Gly + L-Glutamate (R00494, EC 3.4.19.13). Catalysed by gamma-glutamyltranspeptidase / glutathione hydrolase: ATC03_18470.
* Cys-Gly <=> Glycine + L-Cysteine. Cys-Gly + H2O <=> L-Cysteine + Glycine (R00899, EC 3.4.11.1, 3.4.11.2). Catalysed by leucyl aminopeptidase: ATC03_10240, ATC03_10390; aminopeptidase N: ATC03_09080, ATC03_09105.
* Glutathione <=> (5-L-Glutamyl)-L-amino acid. Glutathione + L-Amino acid <=> Cys-Gly + (5-L-Glutamyl)-L-amino acid (R01262, EC 2.3.2.2). Catalysed by gamma-glutamyltranspeptidase / glutathione hydrolase: ATC03_18470.
* R-S-Glutathione <=> R-S-Cysteinylglycine. R-S-Glutathione + H2O <=> R-S-Cysteinylglycine + L-Glutamate (R03916, EC 2.3.2.2). Catalysed by gamma-glutamyltranspeptidase / glutathione hydrolase: ATC03_18470.
* R-S-Cysteinylglycine <=> S-Substituted L-cysteine. R-S-Cysteinylglycine + H2O <=> S-Substituted L-cysteine + Glycine (R04951, EC 3.4.11.1, 3.4.11.2). Catalysed by leucyl aminopeptidase: ATC03_10240, ATC03_10390; aminopeptidase N: ATC03_09080, ATC03_09105.
* Glutathione disulfide <=> Glutathione. Hydrogen peroxide + 2 Glutathione <=> Glutathione disulfide + 2 H2O (R00274, EC 1.11.1.9). Catalysed by glutathione peroxidase: ATC03_00505.
* L-Fucose <=> L-Fucono-1,5-lactone. L-Fucose + NAD+ <=> L-Fucono-1,5-lactone + NADH + H+ (R08926, EC 1.1.1.122). Catalysed by D-threo-aldose 1-dehydrogenase: ATC03_04025, ATC03_14765.
* L-Fucono-1,5-lactone <=> L-Fuconate. L-Fucono-1,5-lactone + H2O <=> L-Fuconate (R10689, EC 3.1.1.120). Catalysed by L-fucono-1,5-lactonase: ATC03_04035.
* 4-Hydroxy-2-oxoglutarate <=> Glyoxylate. 4-Hydroxy-2-oxoglutarate <=> Pyruvate + Glyoxylate (R00470, EC 4.1.3.42). Catalysed by 2-dehydro-3-deoxyphosphogluconate aldolase / (4S)-4-hydroxy-2-oxoglutarate aldolase: ATC03_05490, ATC03_14900.
* ITP <=> IMP. ITP + H2O <=> IMP + Diphosphate (R00720, EC 3.6.1.66). Catalysed by XTP/dITP diphosphohydrolase: ATC03_07695.
* ITP <=> IDP. ATP + IDP <=> ADP + ITP (R00722, EC 2.7.4.6). Catalysed by nucleoside-diphosphate kinase: ATC03_09860.
* Ethanol <=> Acetaldehyde. Ethanol + NADP+ <=> Acetaldehyde + NADPH + H+ (R00746, EC 1.1.1.2). Catalysed by alcohol dehydrogenase (NADP+): ATC03_00275.
* Ethanol <=> Acetaldehyde. Ethanol + NAD+ <=> Acetaldehyde + NADH + H+ (R00754, EC 1.1.1.1). Catalysed by alcohol dehydrogenase, propanol-preferring: ATC03_15980.
* Dolichyl phosphate D-mannose <=> GDP-mannose + Dolichyl phosphate. GDP-mannose + Dolichyl phosphate <=> GDP + Dolichyl phosphate D-mannose (R01009, EC 2.4.1.83). Catalysed by dolichol-phosphate mannosyltransferase: ATC03_01020.
* D-Ribose <=> D-Ribose 5-phosphate. ATP + D-Ribose <=> ADP + D-Ribose 5-phosphate (R01051, EC 2.7.1.15). Catalysed by ribokinase: ATC03_19140.
* Butanal <=> Butanoyl-CoA. Butanal + CoA + NAD+ <=> Butanoyl-CoA + NADH + H+ (R01172, EC 1.2.1.10). Catalysed by acetaldehyde dehydrogenase: ATC03_02590.
* O-Acetyl-L-homoserine <=> L-Homocysteine. O-Acetyl-L-homoserine + Hydrogen sulfide <=> L-Homocysteine + Acetate (R01287, EC 2.5.1.49). Catalysed by O-acetylhomoserine (thiol)-lyase: ATC03_06670, ATC03_13755.
* 1,4-beta-D-Xylan <=> D-Xylose. D-Xylose + 1,4-beta-D-Xylan <=> 1,4-beta-D-Xylan + H2O (R01433, EC 3.2.1.37). Catalysed by xylan 1,4-beta-xylosidase: ATC03_05105, ATC03_11110.
* D-Xylose <=> D-Xylulose (R01432, EC 5.3.1.5). Catalysed by xylose isomerase: ATC03_05095.
* D-Xylose <=> Xylitol. Xylitol + Oxygen <=> D-Xylose + Hydrogen peroxide (R07152, EC 1.1.3.41). Catalysed by alditol oxidase: ATC03_05180.
* Deoxycytidine <=> dCMP. dCMP + H2O <=> Deoxycytidine + Orthophosphate (R01664, EC 3.1.3.5). Catalysed by 5'-nucleotidase: ATC03_16115; 5'-nucleotidase: ATC03_18225.
* O-Acetyl-L-homoserine <=> L-Homoserine. Acetyl-CoA + L-Homoserine <=> CoA + O-Acetyl-L-homoserine (R01776, EC 2.3.1.31). Catalysed by homoserine O-acetyltransferase/O-succinyltransferase: ATC03_13760.
* O-Acetyl-L-homoserine <=> L-Homocysteine. O-Acetyl-L-homoserine + Thiosulfate + Thioredoxin + H+ <=> L-Homocysteine + Sulfite + Thioredoxin disulfide + Acetate (R02026). Catalysed by cystathionine gamma-synthase: ATC03_03385, ATC03_04900; O-acetylhomoserine (thiol)-lyase: ATC03_06670, ATC03_13755.
* Nicotinamide-beta-riboside <=> Nicotinamide. Nicotinamide-beta-riboside + Orthophosphate <=> Nicotinamide + alpha-D-Ribose 1-phosphate (R02294, EC 2.4.2.1). Catalysed by purine-nucleoside phosphorylase: ATC03_14345.
* Nicotinamide-beta-riboside <=> Nicotinamide D-ribonucleotide. Nicotinamide D-ribonucleotide + H2O <=> Nicotinamide-beta-riboside + Orthophosphate (R02323, EC 3.1.3.5). Catalysed by 5'-nucleotidase: ATC03_16115; 5'-nucleotidase: ATC03_18225.
* Nicotinamide D-ribonucleotide <=> NAD+. NAD+ + H2O <=> AMP + Nicotinamide D-ribonucleotide (R00103, EC 3.6.1.22). Catalysed by NAD+ diphosphatase: ATC03_07505.
* Nicotinamide D-ribonucleotide <=> NAD+. ATP + Nicotinamide D-ribonucleotide <=> Diphosphate + NAD+ (R00137, EC 2.7.7.1, 2.7.7.18). Catalysed by nicotinate-nucleotide adenylyltransferase: ATC03_09910; HTH-type transcriptional regulator, transcriptional repressor of NAD biosynthesis genes: ATC03_16750.
* Nicotinamide D-ribonucleotide <=> Nicotinate D-ribonucleotide. Nicotinamide D-ribonucleotide + H2O <=> Nicotinate D-ribonucleotide + Ammonia (R02322, EC 3.5.1.42). Catalysed by nicotinamide-nucleotide amidase: ATC03_12675.
* Nicotinamide-beta-riboside <=> Nicotinamide D-ribonucleotide. ATP + Nicotinamide-beta-riboside <=> ADP + Nicotinamide D-ribonucleotide (R02324, EC 2.7.1.22). Catalysed by HTH-type transcriptional regulator, transcriptional repressor of NAD biosynthesis genes: ATC03_16750.
* L-Rhamnose <=> L-Rhamnulose (R02437, EC 5.3.1.14). Catalysed by L-rhamnose isomerase / sugar isomerase: ATC03_01185.
* L-Rhamnulose <=> L-Rhamnulose 1-phosphate. ATP + L-Rhamnulose <=> ADP + L-Rhamnulose 1-phosphate (R03014, EC 2.7.1.5). Catalysed by rhamnulokinase: ATC03_01170.
* Deoxycytidine <=> Deoxyuridine. Deoxycytidine + H2O <=> Deoxyuridine + Ammonia (R02485, EC 3.5.4.5). Catalysed by cytidine deaminase: ATC03_14375.
* Deoxyuridine <=> dUMP. ATP + Deoxyuridine <=> ADP + dUMP (R02099, EC 2.7.1.21). Catalysed by thymidine kinase: ATC03_05560.
* Deoxyuridine <=> dUMP. dUMP + H2O <=> Deoxyuridine + Orthophosphate (R02102, EC 3.1.3.5). Catalysed by 5'-nucleotidase: ATC03_16115; 5'-nucleotidase: ATC03_18225.
* Deoxyuridine <=> Uracil. Deoxyuridine + Orthophosphate <=> Uracil + 2-Deoxy-D-ribose 1-phosphate (R02484, EC 2.4.2.4, 2.4.2.1). Catalysed by thymidine phosphorylase: ATC03_14370; purine-nucleoside phosphorylase: ATC03_14345.
* beta-D-Fructose 6-phosphate <=> alpha-D-Glucose 6-phosphate. alpha-D-Glucose 6-phosphate <=> beta-D-Fructose 6-phosphate (R02740, EC 5.3.1.9). Catalysed by glucose-6-phosphate isomerase: ATC03_09740.
* 2-Deoxy-D-ribose 5-phosphate <=> D-Glyceraldehyde 3-phosphate. 2-Deoxy-D-ribose 5-phosphate <=> D-Glyceraldehyde 3-phosphate + Acetaldehyde (R01066, EC 4.1.2.4). Catalysed by deoxyribose-phosphate aldolase: ATC03_13225.
* 2-Deoxy-D-ribose 5-phosphate <=> Deoxyribose. 2-Deoxy-D-ribose 5-phosphate + ADP <=> Deoxyribose + ATP (R02750, EC 2.7.1.15). Catalysed by ribokinase: ATC03_19140.
* 3-Oxoacyl-[acyl-carrier protein] <=> (3R)-3-Hydroxyacyl-[acyl-carrier protein]. (3R)-3-Hydroxyacyl-[acyl-carrier protein] + NADP+ <=> 3-Oxoacyl-[acyl-carrier protein] + NADPH + H+ (R02767, EC 1.1.1.100). Catalysed by 3-oxoacyl-[acyl-carrier protein] reductase: ATC03_09990, ATC03_10080, ATC03_16320, ATC03_18610.
* UDP-N-acetylmuramoyl-L-alanine <=> UDP-N-acetylmuramoyl-L-alanyl-D-glutamate. ATP + UDP-N-acetylmuramoyl-L-alanine + D-Glutamate <=> ADP + Orthophosphate + UDP-N-acetylmuramoyl-L-alanyl-D-glutamate (R02783, EC 6.3.2.9). Catalysed by UDP-N-acetylmuramoylalanine--D-glutamate ligase: murD (ATC03_11555).
* UDP-N-acetylmuramoyl-L-alanyl-gamma-D-glutamyl-L-lysine <=> UDPMurNAc(oyl-L-Ala-D-gamma-Glu-L-Lys-D-Ala-D-Ala). ATP + UDP-N-acetylmuramoyl-L-alanyl-gamma-D-glutamyl-L-lysine + D-Alanyl-D-alanine <=> ADP + Orthophosphate + UDPMurNAc(oyl-L-Ala-D-gamma-Glu-L-Lys-D-Ala-D-Ala) (R04573, EC 6.3.2.10). Catalysed by UDP-N-acetylmuramoyl-tripeptide--D-alanyl-D-alanine ligase: ATC03_11565.
* UDPMurNAc(oyl-L-Ala-D-gamma-Glu-L-Lys-D-Ala-D-Ala) <=> MurAc(oyl-L-Ala-D-gamma-Glu-L-Lys-D-Ala-D-Ala)-diphospho-undecaprenol. UDPMurNAc(oyl-L-Ala-D-gamma-Glu-L-Lys-D-Ala-D-Ala) + di-trans,poly-cis-Undecaprenyl phosphate <=> UMP + MurAc(oyl-L-Ala-D-gamma-Glu-L-Lys-D-Ala-D-Ala)-diphospho-undecaprenol (R05629, EC 2.7.8.13). Catalysed by phospho-N-acetylmuramoyl-pentapeptide-transferase: ATC03_11560.
* MurAc(oyl-L-Ala-D-gamma-Glu-L-Lys-D-Ala-D-Ala)-diphospho-undecaprenol <=> Undecaprenyl-diphospho-N-acetylmuramoyl-(N-acetylglucosamine)-L-alanyl-gamma-D-glutamyl-L-lysyl-D-alanyl-D-alanine. MurAc(oyl-L-Ala-D-gamma-Glu-L-Lys-D-Ala-D-Ala)-diphospho-undecaprenol + UDP-N-acetyl-alpha-D-glucosamine <=> Undecaprenyl-diphospho-N-acetylmuramoyl-(N-acetylglucosamine)-L-alanyl-gamma-D-glutamyl-L-lysyl-D-alanyl-D-alanine + UDP (R05662, EC 2.4.1.227). Catalysed by UDP-N-acetylglucosamine--N-acetylmuramyl-(pentapeptide) pyrophosphoryl-undecaprenol N-acetylglucosamine transferase: ATC03_11545.
* Undecaprenyl-diphospho-N-acetylmuramoyl-(N-acetylglucosamine)-L-alanyl-gamma-D-glutamyl-L-lysyl-D-alanyl-D-alanine <=> Undecaprenyl-diphospho-N-acetylmuramoyl-(N-acetylglucosamine)-L-alanyl-D-isoglutaminyl-L-lysyl-D-alanyl-D-alanine. ATP + Undecaprenyl-diphospho-N-acetylmuramoyl-(N-acetylglucosamine)-L-alanyl-gamma-D-glutamyl-L-lysyl-D-alanyl-D-alanine + Ammonia <=> ADP + Orthophosphate + Undecaprenyl-diphospho-N-acetylmuramoyl-(N-acetylglucosamine)-L-alanyl-D-isoglutaminyl-L-lysyl-D-alanyl-D-alanine (R05030, EC 6.3.5.13). Catalysed by lipid II isoglutaminyl synthase (glutamine-hydrolysing): ATC03_10375.
* XTP <=> Xanthosine 5'-phosphate. XTP + H2O <=> Xanthosine 5'-phosphate + Diphosphate (R02720, EC 3.6.1.66). Catalysed by XTP/dITP diphosphohydrolase: ATC03_07695.
* Pantetheine <=> Pantetheine 4'-phosphate. ATP + Pantetheine <=> ADP + Pantetheine 4'-phosphate (R02971, EC 2.7.1.33). Catalysed by type I pantothenate kinase: ATC03_15145.
* 3-Mercaptolactate <=> Mercaptopyruvate. 3-Mercaptolactate + NAD+ <=> Mercaptopyruvate + NADH + H+ (R03104, EC 1.1.1.27). Catalysed by L-lactate dehydrogenase: ATC03_15000.
* UDP-N-acetylmuramoyl-L-alanine <=> UDP-N-acetylmuramate. ATP + UDP-N-acetylmuramate + L-Alanine <=> ADP + Orthophosphate + UDP-N-acetylmuramoyl-L-alanine (R03193, EC 6.3.2.8). Catalysed by UDP-N-acetylmuramate--alanine ligase: ATC03_11540.
* O-Acetyl-L-homoserine <=> L-Cystathionine. O-Acetyl-L-homoserine + L-Cysteine <=> L-Cystathionine + Acetate (R03217, EC 2.5.1.48). Catalysed by cystathionine gamma-synthase: ATC03_03385, ATC03_04900.
* 2-Carboxy-2,5-dihydro-5-oxofuran-2-acetate <=> 3-Carboxy-cis,cis-muconate (R03307, EC 5.5.1.2). Catalysed by 3-carboxy-cis,cis-muconate cycloisomerase: ATC03_10700.
* 3-Carboxy-cis,cis-muconate <=> 3,4-Dihydroxybenzoate. 3,4-Dihydroxybenzoate + Oxygen <=> 3-Carboxy-cis,cis-muconate (R01631, EC 1.13.11.3). Catalysed by protocatechuate 3,4-dioxygenase, alpha subunit: ATC03_10705; protocatechuate 3,4-dioxygenase, beta subunit: ATC03_10710.
* 2-Carboxy-2,5-dihydro-5-oxofuran-2-acetate <=> 2-Oxo-2,3-dihydrofuran-5-acetate. 2-Carboxy-2,5-dihydro-5-oxofuran-2-acetate <=> 2-Oxo-2,3-dihydrofuran-5-acetate + CO2 (R03470, EC 4.1.1.44). Catalysed by 3-oxoadipate enol-lactonase / 4-carboxymuconolactone decarboxylase: ATC03_10695.
* Carbamate <=> Carbamoyl phosphate. ATP + Carbamate <=> ADP + Carbamoyl phosphate (R01395, EC 6.3.5.5). Catalysed by carbamoyl-phosphate synthase large subunit: carB; carbamoyl-phosphate synthase small subunit: ATC03_09510.
* D-Allose 6-phosphate <=> D-Allulose 6-phosphate (R09030, EC 5.3.1.6). Catalysed by ribose 5-phosphate isomerase B: ATC03_09120.
* L-Selenocysteine <=> L-Alanine + Hydrogen selenide. L-Selenocysteine + Reduced acceptor <=> Hydrogen selenide + L-Alanine + Acceptor (R03599, EC 4.4.1.16). Catalysed by cysteine desulfurase / selenocysteine lyase: ATC03_03945.
* 5,6-Dihydroxyindole <=> Indole-5,6-quinone. 2 5,6-Dihydroxyindole + Oxygen <=> 2 Indole-5,6-quinone + 2 H2O (R04884, EC 1.14.18.1). Catalysed by tyrosinase: ATC03_08065.
* 2-Dehydro-3-deoxy-L-fuconate <=> L-Fuconate. L-Fuconate <=> 2-Dehydro-3-deoxy-L-fuconate + H2O (R03688, EC 4.2.1.68). Catalysed by L-fuconate dehydratase: ATC03_13125.
* Aminoacetone <=> Methylglyoxal. Aminoacetone + H2O + Oxygen <=> Methylglyoxal + Ammonia + Hydrogen peroxide (R02529, EC 1.4.3.21). Catalysed by primary-amine oxidase: ATC03_00980, ATC03_14675.
* Phylloquinone <=> Phylloquinol. Phylloquinone + NADH + H+ <=> Phylloquinol + NAD+ (R03816, EC 1.6.5.2). Catalysed by NAD(P)H dehydrogenase (quinone): ATC03_18550; NAD(P)H dehydrogenase (quinone): ATC03_16800.
* Glutaminyl-tRNA <=> L-Glutamyl-tRNA(Gln). Glutaminyl-tRNA + L-Glutamate + Orthophosphate + ADP <=> L-Glutamyl-tRNA(Gln) + L-Glutamine + ATP + H2O (R03905, EC 6.3.5.7). Catalysed by aspartyl-tRNA(Asn)/glutamyl-tRNA(Gln) amidotransferase subunit A: ATC03_08640; aspartyl-tRNA(Asn)/glutamyl-tRNA(Gln) amidotransferase subunit B: ATC03_08645; aspartyl-tRNA(Asn)/glutamyl-tRNA(Gln) amidotransferase subunit C: ATC03_08635.
* Globoside <=> alpha-D-Galactosyl-(1->4)-beta-D-galactosyl-(1->4)-beta-D-glucosyl-(1<->1)-ceramide. alpha-D-Galactosyl-(1->4)-beta-D-galactosyl-(1->4)-beta-D-glucosyl-(1<->1)-ceramide + N-Acetyl-D-galactosamine <=> Globoside + H2O (R04184, EC 3.2.1.52). Catalysed by hexosaminidase: ATC03_01560, ATC03_02810, ATC03_06025, ATC03_06030.
* alpha-D-Galactosyl-(1->4)-beta-D-galactosyl-(1->4)-beta-D-glucosyl-(1<->1)-ceramide <=> Lactosylceramide. alpha-D-Galactosyl-(1->4)-beta-D-galactosyl-(1->4)-beta-D-glucosyl-(1<->1)-ceramide + H2O <=> D-Galactose + Lactosylceramide (R03618, EC 3.2.1.22). Catalysed by alpha-galactosidase: ATC03_03505, ATC03_04675, ATC03_14775, ATC03_16040.
* (2S,3S)-3-Hydroxy-2-methylbutanoyl-CoA <=> 2-Methylacetoacetyl-CoA. (2S,3S)-3-Hydroxy-2-methylbutanoyl-CoA + NAD+ <=> 2-Methylacetoacetyl-CoA + NADH + H+ (R04203, EC 1.1.1.35). Catalysed by 3-hydroxyacyl-CoA dehydrogenase: ATC03_16440.
* 2-Methylbut-2-enoyl-CoA <=> (S)-2-Methylbutanoyl-CoA. (S)-2-Methylbutanoyl-CoA + Acceptor <=> 2-Methylbut-2-enoyl-CoA + Reduced acceptor (R03172, EC 1.3.8.5, 1.3.8.7). Catalysed by acyl-CoA dehydrogenase: ATC03_16355; short-chain 2-methylacyl-CoA dehydrogenase: ATC03_12795.
* O-1-Alk-1-enyl-2-acyl-sn-glycero-3-phosphoethanolamine <=> 1-Alkenyl-2-acylglycerol. O-1-Alk-1-enyl-2-acyl-sn-glycero-3-phosphoethanolamine + H2O <=> 1-Alkenyl-2-acylglycerol + Ethanolamine phosphate (R07381, EC 3.1.4.3). Catalysed by phospholipase C: ATC03_14855.
* N-Acetyl-D-galactosaminyl-(N-acetylneuraminyl)-D-galactosyl-D-glucosylceramide <=> GM3. N-Acetyl-D-galactosaminyl-(N-acetylneuraminyl)-D-galactosyl-D-glucosylceramide + H2O <=> GM3 + N-Acetyl-D-galactosamine (R04586, EC 3.2.1.52). Catalysed by hexosaminidase: ATC03_01560, ATC03_02810, ATC03_06025, ATC03_06030.
* Phenylpropanoate <=> cis-3-(Carboxy-ethyl)-3,5-cyclo-hexadiene-1,2-diol. Phenylpropanoate + Oxygen + NADH + H+ <=> cis-3-(Carboxy-ethyl)-3,5-cyclo-hexadiene-1,2-diol + NAD+ (R06782, EC 1.14.12.19). Catalysed by 3-phenylpropionate/trans-cinnamate dioxygenase ferredoxin reductase component: ATC03_06320; 3-phenylpropionate/trans-cinnamate dioxygenase ferredoxin component: ATC03_09780.
* L-Selenocysteine <=> L-Selenocystathionine. O-Phosphorylhomoserine + L-Selenocysteine <=> L-Selenocystathionine + Orthophosphate (R04944, EC 2.5.1.48). Catalysed by cystathionine gamma-synthase: ATC03_03385, ATC03_04900.
* L-Selenocystathionine <=> Selenohomocysteine. L-Selenocystathionine + H2O <=> Selenohomocysteine + Ammonia + Pyruvate (R04941, EC 4.4.1.13). Catalysed by cysteine-S-conjugate beta-lyase: ATC03_15045.
* Selenohomocysteine <=> L-Selenomethionine. Selenohomocysteine + 5-Methyltetrahydropteroyltri-L-glutamate <=> L-Selenomethionine + Tetrahydropteroyltri-L-glutamate (R09365, EC 2.1.1.13, 2.1.1.14). Catalysed by 5-methyltetrahydrofolate--homocysteine methyltransferase: ATC03_01715; 5-methyltetrahydropteroyltriglutamate--homocysteine methyltransferase: ATC03_12620.
* L-Selenomethionine <=> Selenomethionyl-tRNA(Met). ATP + L-Selenomethionine + tRNA(Met) <=> AMP + Diphosphate + Selenomethionyl-tRNA(Met) (R04773, EC 6.1.1.10). Catalysed by methionyl-tRNA synthetase: ATC03_06730.
* L-Selenocysteine <=> L-Selenocystathionine. O-Succinyl-L-homoserine + L-Selenocysteine <=> L-Selenocystathionine + Succinate (R04946, EC 2.5.1.48). Catalysed by cystathionine gamma-synthase: ATC03_03385, ATC03_04900.
* GA2 <=> Lactosylceramide. GA2 + H2O <=> Lactosylceramide + N-Acetyl-D-galactosamine (R03492, EC 3.2.1.52). Catalysed by hexosaminidase: ATC03_01560, ATC03_02810, ATC03_06025, ATC03_06030.
* trans-3-Chloroallyl aldehyde <=> trans-3-Chloro-2-propene-1-ol. trans-3-Chloro-2-propene-1-ol + NAD+ <=> trans-3-Chloroallyl aldehyde + NADH + H+ (R05233, EC 1.1.1.1). Catalysed by alcohol dehydrogenase, propanol-preferring: ATC03_15980.
* cis-3-Chloroallyl aldehyde <=> cis-3-Chloro-2-propene-1-ol. cis-3-Chloro-2-propene-1-ol + NAD+ <=> cis-3-Chloroallyl aldehyde + NADH + H+ (R05234, EC 1.1.1.1). Catalysed by alcohol dehydrogenase, propanol-preferring: ATC03_15980.
* Adipate semialdehyde <=> Adipate. Adipate semialdehyde + NADP+ + H2O <=> Adipate + NADPH + H+ (R05099, EC 1.2.1.4). Catalysed by NADP-dependent aldehyde dehydrogenase: ATC03_04975, ATC03_15645.
* 4-Chlorocatechol <=> 5-Chloro-2-hydroxymuconic semialdehyde. 4-Chlorocatechol + Oxygen <=> 5-Chloro-2-hydroxymuconic semialdehyde (R05406, EC 1.13.11.2). Catalysed by catechol 2,3-dioxygenase: ATC03_10750; catechol 2,3-dioxygenase: ATC03_17755.
* L-Allothreonine <=> Glycine. L-Allothreonine <=> Glycine + Acetaldehyde (R06171, EC 4.1.2.48). Catalysed by threonine aldolase: ATC03_18710.
* (R)-Lipoate <=> Lipoyl-AMP. ATP + (R)-Lipoate <=> Diphosphate + Lipoyl-AMP (R07770, EC 6.3.1.20). Catalysed by lipoate---protein ligase: ATC03_01270.
* Linamarin <=> Acetone cyanohydrin. Linamarin + H2O <=> Acetone cyanohydrin + beta-D-Glucose (R10040, EC 3.2.1.21). Catalysed by beta-glucosidase: ATC03_00340, ATC03_01080, ATC03_05185, ATC03_05190, ATC03_10825, ATC03_11050, ATC03_18970; beta-glucosidase: ATC03_01295, ATC03_02550, ATC03_08385, ATC03_09840, ATC03_11125.
* (S)-2-Aminobutanoate <=> 2-Oxobutanoate. (S)-2-Aminobutanoate + 2-Oxoglutarate <=> 2-Oxobutanoate + L-Glutamate (R10991, EC 2.6.1.42). Catalysed by branched-chain amino acid aminotransferase: ATC03_08120.
* (R)-Lipoate <=> Enzyme N6-(lipoyl)lysine. ATP + (R)-Lipoate + [Lipoyl-carrier protein]-L-lysine <=> Protein N6-(lipoyl)lysine + AMP + Diphosphate (R11143, EC 6.3.1.20). Catalysed by lipoate---protein ligase: ATC03_01270.
* (R)-Lipoate <=> Lipoylprotein. ATP + (R)-Lipoate + Glycine cleavage system H <=> Lipoylprotein + AMP + Diphosphate (R12433, EC 6.3.1.20). Catalysed by lipoate---protein ligase: ATC03_01270.
* Dihydrolipoate <=> Dihydrolipoyl-AMP. ATP + Dihydrolipoate <=> Dihydrolipoyl-AMP + Diphosphate (R12434). Catalysed by lipoate---protein ligase: ATC03_01270.
* Bilirubin <=> Biliverdin. Bilirubin + Oxidised coenzyme F420-(gamma-Glu)n <=> Biliverdin + Reduced coenzyme F420-(gamma-Glu)n (R12481, EC 1.3.98.-). Catalysed by F420H(2)-dependent biliverdin reductase: ATC03_03485.
* Daidzin <=> Daidzein. Daidzin + H2O <=> Daidzein + beta-D-Glucose (R13051, EC 3.2.1.21). Catalysed by beta-glucosidase: ATC03_00340, ATC03_01080, ATC03_05185, ATC03_05190, ATC03_10825, ATC03_11050, ATC03_18970; beta-glucosidase: ATC03_01295, ATC03_02550, ATC03_08385, ATC03_09840, ATC03_11125.
* 2-Aminoethylphosphonate <=> Phosphonoacetaldehyde. 2-Aminoethylphosphonate + Oxygen + H2O <=> Phosphonoacetaldehyde + Ammonia + Hydrogen peroxide (R13389, EC 1.5.3.27). Catalysed by 2-(methylaminoethyl)phosphonate oxidase: ATC03_19255.
* Acyl-[acyl-carrier protein] + Malonyl-[acyl-carrier protein] <=> 3-Oxoacyl-[acyl-carrier protein] + CO2 + Acyl-carrier protein (R02768, EC 2.3.1.179). Catalysed by 3-oxoacyl-[acyl-carrier-protein] synthase II: ATC03_10515.

Other genes on the map:
* ATC03_13545: ATP synthase F0F1 subunit A [K02108]
* ATC03_13535: ATP synthase F0F1 subunit B [K02109]
* ATC03_13540: ATP F0F1 synthase subunit C [K02110]
* ATC03_13525: ATP synthase subunit alpha [K02111; EC 7.1.2.2, 7.2.2.1]
* ATC03_13515: ATP synthase subunit beta [K02112; EC 7.1.2.2, 7.2.2.1]
* ATC03_13530: hypothetical protein [K02113]
* ATC03_13510: ATP synthase F0F1 subunit epsilon [K02114]
* ATC03_13520: ATP synthase F0F1 subunit gamma [K02115]
* ATC03_10325: cytochrome ubiquinol oxidase subunit I [K02274; EC 7.1.1.9]
* ATC03_10330: cytochrome C oxidase subunit II [K02275; EC 7.1.1.9]
* ATC03_10295: cytochrome B [K02276; EC 7.1.1.9]
* ATC03_05945: multidrug transporter [K02564; EC 3.5.99.6]
* ATC03_11575: hypothetical protein [K03587; EC 3.4.16.4]
* ATC03_06930: NADH dehydrogenase [K03885; EC 1.6.5.9]
* ATC03_10300: cystathionine beta-lyase [K03889; EC 7.1.1.8]
* ATC03_10305: ubiquinol-cytochrome C reductase [K03890; EC 7.1.1.8]
* ATC03_10310: ubiquinol-cytochrome c reductase cytochrome b subunit [K03891; EC 7.1.1.8]
* ATC03_00100: cell division protein FtsI [K05364]
* ATC03_08685: hypothetical protein [K07258; EC 3.4.16.4]
* ATC03_10050: hypothetical protein [K07258; EC 3.4.16.4]
* ATC03_14700: D-alanyl-D-alanine carboxypeptidase [K07259; EC 3.4.16.4, 3.4.21.-]
* ATC03_01315: hypothetical protein [K07260; EC 3.4.17.14]
* ATC03_11885: peptidase M15 [K07260; EC 3.4.17.14]
* ATC03_03250: hypothetical protein [K08738]
* ATC03_10320: cytochrome c oxidase subunit IV [K27109; EC 7.1.1.9]
* ATC03_01090: alpha-hydroxy-acid oxidizing enzyme [K29125; EC 1.1.5.15]

This pathway is Metabolic pathways - Agromyces aureus.
KEGG pathway agy01100

Modules complete in this genome:
* Valine/isoleucine biosynthesis, pyruvate => valine / 2-oxobutanoate => isoleucine (M00019)
* Serine biosynthesis, glycerate-3P => serine (M00020)
* Cysteine biosynthesis, serine => cysteine (M00021)
* GABA (gamma-Aminobutyrate) shunt (M00027)
* C10-C20 isoprenoid biosynthesis, bacteria (M00364)
* C10-C20 isoprenoid biosynthesis, archaea (M00365)
* Histidine biosynthesis, PRPP => histidine (M00026)
* Ornithine biosynthesis, glutamate => ornithine (M00028)
* Methionine degradation (M00035)
* De novo purine biosynthesis, PRPP + glutamine => IMP (M00048)
* Adenine ribonucleotide biosynthesis, IMP => ADP,ATP (M00049)
* Guanine ribonucleotide biosynthesis, IMP => GDP,GTP (M00050)
* Pyrimidine ribonucleotide biosynthesis, UMP => UDP/UTP,CDP/CTP (M00052)
* Polyamine biosynthesis, arginine => ornithine => putrescine (M00134)
* Deoxyribonucleotide biosynthesis, ADP/GDP/CDP/UDP => dATP/dGTP/dCTP/dUTP (M00053)
* beta-Oxidation, acyl-CoA synthesis (M00086)
* Glucuronate degradation, glucuronate => pyruvate + glyceraldehyde-3P (M00061)
* Formaldehyde assimilation, ribulose monophosphate pathway (M00345)
* Histidine degradation, histidine => N-formiminoglutamate => glutamate (M00045)
* Succinate dehydrogenase, prokaryotes (M00149)
* Citrate cycle, first carbon oxidation, oxaloacetate => 2-oxoglutarate (M00010)
* Citrate cycle, second carbon oxidation, 2-oxoglutarate => oxaloacetate (M00011)
* Glyoxylate cycle (M00012)
* Glycolysis, core module involving three-carbon compounds (M00002)
* Gluconeogenesis, oxaloacetate => fructose-6P (M00003)
* Pentose phosphate pathway (Pentose phosphate cycle) (M00004)
* PRPP biosynthesis, ribose-5P => PRPP (M00005)
* Pentose phosphate pathway, oxidative phase, glucose-6P => ribulose-5P (M00006)
* Glycolysis (Embden-Meyerhof pathway), glucose => pyruvate (M00001)
* Pentose phosphate pathway, non-oxidative phase, fructose-6P => ribose-5P (M00007)
* Citrate cycle (TCA cycle, Krebs cycle) (M00009)
* Proline biosynthesis, glutamate => proline (M00015)
* Lysine biosynthesis, succinyl-DAP pathway, aspartate => lysine (M00016)
* Methionine biosynthesis, aspartate => homoserine => methionine (M00017)
* Threonine biosynthesis, aspartate => homoserine => threonine (M00018)
* Coenzyme A biosynthesis, pantothenate => CoA (M00120)
* C5 isoprenoid biosynthesis, non-mevalonate pathway (M00096)
* Cytochrome bc1 complex respiratory unit (M00151)
* Cytochrome c oxidase, prokaryotes (M00155)
* UDP-Glc biosynthesis, Glc => UDP-Glc (M00549)
* Glycine cleavage system (M00621)
* Isoleucine biosynthesis, threonine => 2-oxobutanoate => isoleucine (M00570)
* F-type ATPase, prokaryotes and chloroplasts (M00157)
* Phosphate acetyltransferase-acetate kinase pathway, acetyl-CoA => acetate (M00579)
* Leucine biosynthesis, 2-oxoisovalerate => 2-oxoisocaproate (M00432)
* CAM (Crassulacean acid metabolism), dark (M00168)
* Pyruvate oxidation, pyruvate => acetyl-CoA (M00307)
* dTDP-L-Rha biosynthesis, Glc-1P => dTDP-L-Rha (M00793)
* Glycogen biosynthesis, glucose-1P => glycogen/starch (M00854)
* Lipoic acid biosynthesis, plants and bacteria, octanoyl-ACP => dihydrolipoyl-E2/H (M00881)
* Pyrimidine deoxyribonucleotide biosynthesis, UDP => dTTP (M00938)
* UDP-L-FucNAc biosynthesis, UDP-GlcNAc => UDP-L-FucNAc (M00923)
* Proline degradation, proline => glutamate (M00970)
* Guanine ribonucleotide degradation, GMP => Urate (M00959)
* UDP-GlcNAc biosynthesis, prokaryotes, Fru-6P => UDP-GlcNAc (M00909)
* Adenine ribonucleotide degradation, AMP => Urate (M00958)
* Pyridoxal phosphate biosynthesis, R5P + glyceraldehyde-3P + glutamine => pyridoxal-P (M00916)
* Thiamine salvage pathway, HMP/HET => TMP (M00899)
* UDP-MurNAc biosynthesis, Fru-6P => UDP-MurNAc (M00995)
* UDP-Galf biosynthesis, UDP-Glc => UDP-Galf (M01004)
* Methylcitrate cycle (M00982)
* GDP-Man biosynthesis, Fru-6P => GDP-Man (M01000)
